One subsystem of Generated by homology with MetaCyc database (JunGeng/Microbiota-D3), a genome-scale metabolic model of Ruminococcus champanellensis 18P13 = JCM 17042: 4 reactions and 4 genes.

1. 3-dehydroquinate dehydratase, EC 4.2.1.10
   3-dehydroquinate <=> 3-dehydroshikimate + H2O  (system)
   Genes: aroQ
   Rhea 21099; KEGG R03084

2. shikimate 5-dehydrogenase;shikimate dehydrogenase, EC 1.1.1.25
   3-dehydroshikimate + NADPH + H+ => NADP+ + shikimate  (system)
   Genes: RUM_RS11485
   Rhea 17739; KEGG R02413

3. 5-enolpyruvoylshikimate-3-phosphate synthase;3-phosphoshikimate 1-carboxyvinyltransferase, EC 2.5.1.19
   phosphoenolpyruvate + shikimate 3-phosphate <=> 5-enolpyruvoyl-shikimate 3-phosphate + phosphate  (system)
   Genes: aroA
   Rhea 21259; KEGG R03460

4. chorismate synthase, EC 4.2.3.5
   5-enolpyruvoyl-shikimate 3-phosphate => chorismate + phosphate  (system)
   Genes: aroC
   Rhea 21021; KEGG R01714

Genes: aroC, aroQ, aroA, RUM_RS11485

Subsystem: chorismate biosynthesis from 3-dehydroquinate